Pathway: Carbon metabolism - Methanoculleus chikugoensis
KEGG pathway mchk01200
Organism: Methanoculleus chikugoensis (Prokaryotes > Archaea > Methanobacteriota > Methanoculleus)
Genes are placed on KEGG's reference pathway by orthology. The organism may not use every step.
Only part of this genome's gene assignments is listed here.
Class: Pathway map

Carbon metabolism is the most basic aspect of life. This map presents an overall view of central carbon metabolism, where the number of carbons is shown for each compound denoted by a circle, excluding a cofactor (CoA, CoM, THF, or THMPT) that is replaced by an asterisk. The map contains carbon utilization pathways of glycolysis (map00010), pentose phosphate pathway (map00030), and citrate cycle (map00020), and six known carbon fixation pathways (map00710 and map00720) as well as some pathways of methane metabolism (map00680). The six carbon fixation pathways are: (1) reductive pentose phosphate cycle (Calvin cycle) in plants and cyanobacteria that perform oxygenic photosynthesis, (2) reductive citrate cycle in photosynthetic green sulfur bacteria and some chemolithoautotrophs, (3) 3-hydroxypropionate bi-cycle in photosynthetic green nonsulfur bacteria, two variants of 4-hydroxybutyrate pathways in Crenarchaeota called (4) hydroxypropionate-hydroxybutyrate cycle and (5) dicarboxylate-hydroxybutyrate cycle, and (6) reductive acetyl-CoA pathway in methanogenic bacteria.

Glycolysis (Embden-Meyerhof pathway), glucose => pyruvate (module M00001, complete in this genome):
Step 1: alpha-D-Glucose => alpha-D-Glucose 6-phosphate. ATP + alpha-D-Glucose <=> ADP + alpha-D-Glucose 6-phosphate (R01786, EC 2.7.1.2). Catalysed by glucokinase: MchiMG62_01970.
Step 2: alpha-D-Glucose 6-phosphate <=> D-Fructose 6-phosphate (R13199, EC 5.3.1.9). Catalysed by glucose-6-phosphate isomerase, archaeal: MchiMG62_06090.
Step 3: D-Fructose 6-phosphate => D-Fructose 1,6-bisphosphate. ATP + D-Fructose 6-phosphate <=> ADP + D-Fructose 1,6-bisphosphate (R00756, EC 2.7.1.11). Catalysed by 6-phosphofructokinase 1: pfkA (MchiMG62_10560); ATP-dependent phosphofructokinase / diphosphate-dependent phosphofructokinase: pfkA1 (MchiMG62_15640).
Step 4: D-Fructose 1,6-bisphosphate <=> Glycerone phosphate + D-Glyceraldehyde 3-phosphate (R01068, EC 4.1.2.13). Catalysed by fructose 1,6-bisphosphate aldolase/phosphatase: fbp (MchiMG62_17310); fructose-bisphosphate aldolase / 6-deoxy-5-ketofructose 1-phosphate synthase: MchiMG62_15630; fructose-bisphosphate aldolase / 2-amino-3,7-dideoxy-D-threo-hept-6-ulosonate synthase: MchiMG62_14880, MchiMG62_14890.
Step 5: Glycerone phosphate <=> D-Glyceraldehyde 3-phosphate. D-Glyceraldehyde 3-phosphate <=> Glycerone phosphate (R01015, EC 5.3.1.1). Catalysed by triosephosphate isomerase (TIM): MchiMG62_14780.
Step 6: D-Glyceraldehyde 3-phosphate <=> 3-Phospho-D-glyceroyl phosphate. D-Glyceraldehyde 3-phosphate + Orthophosphate + NAD+ <=> 3-Phospho-D-glyceroyl phosphate + NADH + H+ (R01061, EC 1.2.1.12, 1.2.1.59). Catalysed by glyceraldehyde 3-phosphate dehydrogenase (phosphorylating): MchiMG62_11810; glyceraldehyde-3-phosphate dehydrogenase (NAD(P)+) (phosphorylating): MchiMG62_02060. Alternatively: D-Glyceraldehyde 3-phosphate + Orthophosphate + NADP+ <=> 3-Phospho-D-glyceroyl phosphate + NADPH + H+ (R01063, EC 1.2.1.59). Catalysed by glyceraldehyde-3-phosphate dehydrogenase (NAD(P)+) (phosphorylating): MchiMG62_02060.
Step 7: 3-Phospho-D-glyceroyl phosphate <=> 3-Phospho-D-glycerate. ATP + 3-Phospho-D-glycerate <=> ADP + 3-Phospho-D-glyceroyl phosphate (R01512, EC 2.7.2.3). Catalysed by phosphoglycerate kinase: pgk (MchiMG62_04160), MchiMG62_10570.
Step 8: 3-Phospho-D-glycerate <=> 2-Phospho-D-glycerate. 2-Phospho-D-glycerate <=> 3-Phospho-D-glycerate (R01518, EC 5.4.2.11, 5.4.2.12). Catalysed by 2,3-bisphosphoglycerate-dependent phosphoglycerate mutase: gpmA (MchiMG62_11780); 2,3-bisphosphoglycerate-independent phosphoglycerate mutase: MchiMG62_05520, MchiMG62_08250.
Step 9: 2-Phospho-D-glycerate <=> Phosphoenolpyruvate. 2-Phospho-D-glycerate <=> Phosphoenolpyruvate + H2O (R00658, EC 4.2.1.11). Catalysed by enolase 1/2/3: eno2 (MchiMG62_08880), MchiMG62_20720.
Step 10: Phosphoenolpyruvate => Pyruvate. ATP + Pyruvate <=> ADP + Phosphoenolpyruvate (R00200, EC 2.7.1.40). Catalysed by pyruvate kinase: pyk (MchiMG62_06510).

Methanogenesis, CO2 => methane (module M00567, complete in this genome):
Step 1: CO2 <=> Formylmethanofuran. Formylmethanofuran + 2 Oxidized ferredoxin + H2O <=> Methanofuran + 2 Reduced ferredoxin + CO2 + 2 H+ (R03015, EC 1.2.7.12). Catalysed by formylmethanofuran dehydrogenase subunit A: MchiMG62_04970, MchiMG62_07480, MchiMG62_13510; formylmethanofuran dehydrogenase subunit B: MchiMG62_04980, fwdB (MchiMG62_07490), MchiMG62_13500, MchiMG62_21320; formylmethanofuran dehydrogenase subunit C: MchiMG62_04960, MchiMG62_07470, MchiMG62_13520; formylmethanofuran dehydrogenase subunit D: MchiMG62_04990, MchiMG62_07500, MchiMG62_13490; formylmethanofuran dehydrogenase subunit E: MchiMG62_01010, MchiMG62_11710.
Step 2: Formylmethanofuran => 5-Formyl-5,6,7,8-tetrahydromethanopterin. Formylmethanofuran + 5,6,7,8-Tetrahydromethanopterin <=> Methanofuran + 5-Formyl-5,6,7,8-tetrahydromethanopterin (R03390, EC 2.3.1.101). Catalysed by formylmethanofuran--tetrahydromethanopterin N-formyltransferase: MchiMG62_07570.
Step 3: 5-Formyl-5,6,7,8-tetrahydromethanopterin <=> 5,10-Methenyltetrahydromethanopterin. 5,10-Methenyltetrahydromethanopterin + H2O <=> 5-Formyl-5,6,7,8-tetrahydromethanopterin + H+ (R03464, EC 3.5.4.27). Catalysed by methenyltetrahydromethanopterin cyclohydrolase: MchiMG62_07930.
Step 4: 5,10-Methenyltetrahydromethanopterin => 5,10-Methylenetetrahydromethanopterin. 5,10-Methylenetetrahydromethanopterin + Coenzyme F420 + H+ <=> 5,10-Methenyltetrahydromethanopterin + Reduced coenzyme F420 (R04456, EC 1.5.98.1). Catalysed by methylenetetrahydromethanopterin dehydrogenase: MchiMG62_06880.
Step 5: 5,10-Methylenetetrahydromethanopterin => 5-Methyl-5,6,7,8-tetrahydromethanopterin. 5,10-Methylenetetrahydromethanopterin + Reduced coenzyme F420 <=> 5-Methyl-5,6,7,8-tetrahydromethanopterin + Coenzyme F420 (R04464, EC 1.5.98.2). Catalysed by 5,10-methylenetetrahydromethanopterin reductase: MchiMG62_06860.
Step 6: 5-Methyl-5,6,7,8-tetrahydromethanopterin + Coenzyme M => 2-(Methylthio)ethanesulfonate. 5-Methyl-5,6,7,8-tetrahydromethanopterin + Coenzyme M + 2 Sodium cation(side 1) <=> 5,6,7,8-Tetrahydromethanopterin + 2-(Methylthio)ethanesulfonate + 2 Sodium cation(side 2) (R04347, EC 7.2.1.4). Catalysed by tetrahydromethanopterin S-methyltransferase subunit A: mtrA_1 (MchiMG62_07350), mtrA_2 (MchiMG62_07370); tetrahydromethanopterin S-methyltransferase subunit B: MchiMG62_07380; tetrahydromethanopterin S-methyltransferase subunit C: mtrC (MchiMG62_07390); tetrahydromethanopterin S-methyltransferase subunit D: mtrD (MchiMG62_07400); tetrahydromethanopterin S-methyltransferase subunit E: MchiMG62_07410; tetrahydromethanopterin S-methyltransferase subunit F: MchiMG62_07360; tetrahydromethanopterin S-methyltransferase subunit H: mtrH (MchiMG62_07340).
Step 7: 2-(Methylthio)ethanesulfonate + Coenzyme B => Methane + Coenzyme M 7-mercaptoheptanoylthreonine-phosphate heterodisulfide. Coenzyme B + 2-(Methylthio)ethanesulfonate <=> Coenzyme M 7-mercaptoheptanoylthreonine-phosphate heterodisulfide + Methane (R04541, EC 2.8.4.1). Catalysed by methyl-coenzyme M reductase alpha subunit: MchiMG62_05030, MchiMG62_07420; methyl-coenzyme M reductase beta subunit: mcrB_1 (MchiMG62_05000), mcrB_2 (MchiMG62_07460); methyl-coenzyme M reductase gamma subunit: MchiMG62_05020, MchiMG62_07430.
Step 8: Coenzyme M 7-mercaptoheptanoylthreonine-phosphate heterodisulfide => Coenzyme B + Coenzyme M. Coenzyme B + Coenzyme M + 2 Oxidized ferredoxin <=> Coenzyme M 7-mercaptoheptanoylthreonine-phosphate heterodisulfide + 2 Reduced ferredoxin + 2 H+ (R11931, EC 1.8.7.3). Catalysed by heterodisulfide reductase subunit A2: MchiMG62_07520, MchiMG62_18870; heterodisulfide reductase subunit B2: MchiMG62_07530, MchiMG62_19070; heterodisulfide reductase subunit C2: MchiMG62_07540. Alternatively: Coenzyme B + Coenzyme M + 2 Coenzyme F420 + 2 Reduced ferredoxin + 2 H+ <=> Coenzyme M 7-mercaptoheptanoylthreonine-phosphate heterodisulfide + 2 Reduced coenzyme F420 + 2 Oxidized ferredoxin (R11928, EC 1.8.98.4). Catalysed by heterodisulfide reductase subunit A2: MchiMG62_07520, MchiMG62_18870; heterodisulfide reductase subunit B2: MchiMG62_07530, MchiMG62_19070; heterodisulfide reductase subunit C2: MchiMG62_07540. Alternatively: Coenzyme B + Coenzyme M + 2 Reduced ferredoxin + 2 H+ <=> Coenzyme M 7-mercaptoheptanoylthreonine-phosphate heterodisulfide + 2 Oxidized ferredoxin + 2 Hydrogen (R11943, EC 1.8.98.5). Catalysed by heterodisulfide reductase subunit A2: MchiMG62_07520, MchiMG62_18870; heterodisulfide reductase subunit B2: MchiMG62_07530, MchiMG62_19070; heterodisulfide reductase subunit C2: MchiMG62_07540; F420-non-reducing hydrogenase large subunit: MchiMG62_11310; F420-non-reducing hydrogenase iron-sulfur subunit: hdrG (MchiMG62_07510); F420-non-reducing hydrogenase small subunit: MchiMG62_11320. Alternatively: Coenzyme B + Coenzyme M + 2 Reduced ferredoxin + 2 CO2 + 2 H+ <=> Coenzyme M 7-mercaptoheptanoylthreonine-phosphate heterodisulfide + 2 Oxidized ferredoxin + 2 Formate (R11944, EC 1.8.98.6). Catalysed by formate dehydrogenase (coenzyme F420) beta subunit: MchiMG62_11690, MchiMG62_15750, MchiMG62_15770, MchiMG62_17910; heterodisulfide reductase subunit A2: MchiMG62_07520, MchiMG62_18870; heterodisulfide reductase subunit B2: MchiMG62_07530, MchiMG62_19070; heterodisulfide reductase subunit C2: MchiMG62_07540; F420-non-reducing hydrogenase iron-sulfur subunit: hdrG; formate dehydrogenase (coenzyme F420) alpha subunit: MchiMG62_11700, MchiMG62_15760, MchiMG62_15780, MchiMG62_17900.

Incomplete reductive citrate cycle, acetyl-CoA => oxoglutarate (module M00620, complete in this genome):
Step 1: Acetyl-CoA <=> Pyruvate. 2 Reduced ferredoxin + Acetyl-CoA + CO2 + 2 H+ <=> 2 Oxidized ferredoxin + Pyruvate + CoA (R01196, EC 1.2.7.1, 1.2.7.11). Catalysed by pyruvate ferredoxin oxidoreductase alpha subunit: MchiMG62_00510, porA (MchiMG62_08320); pyruvate ferredoxin oxidoreductase beta subunit: MchiMG62_00500, MchiMG62_08330; pyruvate ferredoxin oxidoreductase delta subunit: MchiMG62_00530, MchiMG62_08310; pyruvate ferredoxin oxidoreductase gamma subunit: MchiMG62_00520, MchiMG62_08300; 2-oxoglutarate/2-oxoacid ferredoxin oxidoreductase subunit alpha: MchiMG62_09750, MchiMG62_23420; 2-oxoglutarate/2-oxoacid ferredoxin oxidoreductase subunit beta: MchiMG62_09740, MchiMG62_23430.
Step 2: Pyruvate => Oxaloacetate. ATP + Pyruvate + HCO3- <=> ADP + Orthophosphate + Oxaloacetate (R00344, EC 6.4.1.1). Catalysed by pyruvate carboxylase subunit A: accC (MchiMG62_17590); pyruvate carboxylase subunit B: MchiMG62_17580.
Step 3: Oxaloacetate <=> (S)-Malate. (S)-Malate + NAD+ <=> Oxaloacetate + NADH + H+ (R00342, EC 1.1.1.37). Catalysed by malate dehydrogenase: MchiMG62_01550, MchiMG62_09260.
Step 4: (S)-Malate <=> Fumarate. (S)-Malate <=> Fumarate + H2O (R01082, EC 4.2.1.2). Catalysed by fumarate hydratase subunit alpha: MchiMG62_09780; fumarate hydratase subunit beta: MchiMG62_09770.
Step 5: Fumarate <=> Succinate. Fumarate + Coenzyme M + Coenzyme B <=> Succinate + Coenzyme M 7-mercaptoheptanoylthreonine-phosphate heterodisulfide (R10660, EC 1.3.4.1). Catalysed by fumarate reductase (CoM/CoB) subunit A: MchiMG62_03470; fumarate reductase (CoM/CoB) subunit B: MchiMG62_03460.
Step 6: Succinate <=> Succinyl-CoA. ATP + Succinate + CoA <=> ADP + Orthophosphate + Succinyl-CoA (R00405, EC 6.2.1.5). Catalysed by succinyl-CoA synthetase alpha subunit: MchiMG62_09710; succinyl-CoA synthetase beta subunit: sucC (MchiMG62_09720).
Step 7: Succinyl-CoA <=> 2-Oxoglutarate. 2 Reduced ferredoxin + Succinyl-CoA + CO2 + 2 H+ <=> 2 Oxidized ferredoxin + 2-Oxoglutarate + CoA (R01197, EC 1.2.7.11, 1.2.7.3). Catalysed by 2-oxoglutarate/2-oxoacid ferredoxin oxidoreductase subunit alpha: MchiMG62_09750, MchiMG62_23420; 2-oxoglutarate/2-oxoacid ferredoxin oxidoreductase subunit beta: MchiMG62_09740, MchiMG62_23430; 2-oxoglutarate ferredoxin oxidoreductase subunit delta: MchiMG62_09760; 2-oxoglutarate ferredoxin oxidoreductase subunit gamma: MchiMG62_09730.

Pentose phosphate pathway, archaea, fructose-6P => ribose-5P (module M00580, complete in this genome):
Step 1: D-Fructose 6-phosphate <=> D-arabino-Hex-3-ulose 6-phosphate. D-arabino-Hex-3-ulose 6-phosphate <=> D-Fructose 6-phosphate (R05339, EC 5.3.1.27). Catalysed by 6-phospho-3-hexuloisomerase: MchiMG62_08290, hxlB (MchiMG62_16740); 3-hexulose-6-phosphate synthase / 6-phospho-3-hexuloisomerase: MchiMG62_08670.
Step 2: D-arabino-Hex-3-ulose 6-phosphate <=> D-Ribulose 5-phosphate. D-Ribulose 5-phosphate + Formaldehyde <=> D-arabino-Hex-3-ulose 6-phosphate (R05338, EC 4.1.2.43). Catalysed by bifunctional enzyme Fae/Hps: fae (MchiMG62_12270); 3-hexulose-6-phosphate synthase / 6-phospho-3-hexuloisomerase: MchiMG62_08670.
Step 3: D-Ribulose 5-phosphate <=> D-Ribose 5-phosphate. D-Ribose 5-phosphate <=> D-Ribulose 5-phosphate (R01056, EC 5.3.1.6). Catalysed by ribose 5-phosphate isomerase A: rpiA (MchiMG62_15830).

Cysteine biosynthesis, serine => cysteine (module M00021, complete in this genome):
Step 1: L-Serine => O-Acetyl-L-serine. L-Serine + Acetyl-CoA <=> O-Acetyl-L-serine + CoA (R00586, EC 2.3.1.30). Catalysed by serine O-acetyltransferase: cysE (MchiMG62_15350).
Step 2: O-Acetyl-L-serine + Hydrogen sulfide => L-Cysteine. O-Acetyl-L-serine + Hydrogen sulfide <=> L-Cysteine + Acetate (R00897, EC 2.5.1.47). Catalysed by cysteine synthase: cysK (MchiMG62_15360).

Reductive pentose phosphate cycle (Calvin cycle) (module M00165, partly present):
Step 1: CO2 + D-Ribulose 1,5-bisphosphate => 3-Phospho-D-glycerate. D-Ribulose 1,5-bisphosphate + CO2 + H2O <=> 2 3-Phospho-D-glycerate (R00024, EC 4.1.1.39). Catalysed by ribulose-bisphosphate carboxylase large chain: MchiMG62_15110.
Step 2: 3-Phospho-D-glycerate <=> 3-Phospho-D-glyceroyl phosphate. Reaction R01512 (pgk, MchiMG62_10570), as in step 7 of module M00001.
Step 3: 3-Phospho-D-glyceroyl phosphate <=> D-Glyceraldehyde 3-phosphate. Reaction R01061 (MchiMG62_11810, MchiMG62_02060), as in step 6 of module M00001. Alternatively: Reaction R01063 (MchiMG62_02060), as in step 6 of module M00001.
Step 4: D-Glyceraldehyde 3-phosphate <=> Glycerone phosphate. Reaction R01015 (MchiMG62_14780), as in step 5 of module M00001.
Step 5: D-Glyceraldehyde 3-phosphate + Glycerone phosphate <=> D-Fructose 1,6-bisphosphate. Reaction R01068 (fbp, MchiMG62_15630, MchiMG62_14880, MchiMG62_14890), as in step 4 of module M00001.
Step 6: D-Fructose 1,6-bisphosphate => D-Fructose 6-phosphate. D-Fructose 1,6-bisphosphate + H2O <=> D-Fructose 6-phosphate + Orthophosphate (R00762, EC 3.1.3.11). Catalysed by fructose 1,6-bisphosphate aldolase/phosphatase: fbp.
Step 7: D-Fructose 6-phosphate + D-Glyceraldehyde 3-phosphate <=> D-Erythrose 4-phosphate + D-Xylulose 5-phosphate. Reaction R01067.
Step 8: D-Erythrose 4-phosphate + Glycerone phosphate => Sedoheptulose 1,7-bisphosphate. Reaction R01829.
Step 9: From the product of step 7: D-Erythrose 4-phosphate + D-Fructose 6-phosphate <=> Sedoheptulose 7-phosphate + D-Glyceraldehyde 3-phosphate. Reaction R08575.
Step 10: From the product of step 8: Sedoheptulose 1,7-bisphosphate => Sedoheptulose 7-phosphate. Reaction R01845.
Step 11: Sedoheptulose 7-phosphate + D-Glyceraldehyde 3-phosphate <=> D-Ribose 5-phosphate + D-Xylulose 5-phosphate. Reaction R01641.
Step 12: D-Ribose 5-phosphate <=> D-Ribulose 5-phosphate. Reaction R01056 (rpiA), as in step 3 of module M00580.
Step 13: From the product of step 11: D-Xylulose 5-phosphate <=> D-Ribulose 5-phosphate. Reaction R01529.
Step 14: D-Ribulose 5-phosphate => D-Ribulose 1,5-bisphosphate. ATP + D-Ribulose 5-phosphate <=> ADP + D-Ribulose 1,5-bisphosphate (R01523, EC 2.7.1.19). Catalysed by phosphoribulokinase: MchiMG62_22360.

Methanogenesis, acetate => methane (module M00357, partly present):
Step 1: Acetate <=> Acetyl phosphate. Reaction R00315.
Step 2: Acetyl phosphate <=> Acetyl-CoA. Reaction R00230.
Alternative to steps 1-2: Acetate => Acetyl-CoA. ATP + Acetate + CoA <=> AMP + Diphosphate + Acetyl-CoA (R00235, EC 6.2.1.1). Catalysed by acetyl-CoA synthetase: acsA_1 (MchiMG62_02330), MchiMG62_13150, MchiMG62_14500, acsA_2 (MchiMG62_15860).
Step 3: Acetyl-CoA => 5-Methyl-5,6,7,8-tetrahydromethanopterin. Acetyl-CoA + 5,6,7,8-Tetrahydromethanopterin <=> CoA + 5-Methyl-5,6,7,8-tetrahydromethanopterin + CO (R09096). Catalysed by acetyl-CoA decarbonylase/synthase, CODH/ACS complex subunit delta: MchiMG62_09130; acetyl-CoA decarbonylase/synthase, CODH/ACS complex subunit gamma: MchiMG62_09120.
Step 4: 5-Methyl-5,6,7,8-tetrahydromethanopterin + Coenzyme M => 2-(Methylthio)ethanesulfonate. Reaction R04347 (mtrA_1, mtrA_2, MchiMG62_07380, mtrC, mtrD, MchiMG62_07410, MchiMG62_07360, mtrH), as in step 6 of module M00567.
Step 5: 2-(Methylthio)ethanesulfonate + Coenzyme B => Methane + Coenzyme M 7-mercaptoheptanoylthreonine-phosphate heterodisulfide. Reaction R04541 (MchiMG62_05030, MchiMG62_07420, mcrB_1, mcrB_2, MchiMG62_05020, MchiMG62_07430), as in step 7 of module M00567.
Step 6: Coenzyme M 7-mercaptoheptanoylthreonine-phosphate heterodisulfide => Coenzyme B + Coenzyme M. Reaction R11931 (MchiMG62_07520, MchiMG62_18870, MchiMG62_07530, MchiMG62_19070, MchiMG62_07540), as in step 8 of module M00567. Alternatively: Reaction R11928 (MchiMG62_07520, MchiMG62_18870, MchiMG62_07530, MchiMG62_19070, MchiMG62_07540), as in step 8 of module M00567. Alternatively: Reaction R11943 (MchiMG62_07520, MchiMG62_18870, MchiMG62_07530, MchiMG62_19070, MchiMG62_07540, MchiMG62_11310, hdrG, MchiMG62_11320), as in step 8 of module M00567. Alternatively: Reaction R11944 (MchiMG62_11690, MchiMG62_15750, MchiMG62_15770, MchiMG62_17910, MchiMG62_07520, MchiMG62_18870, MchiMG62_07530, MchiMG62_19070, MchiMG62_07540, hdrG, MchiMG62_11700, MchiMG62_15760, MchiMG62_15780, MchiMG62_17900), as in step 8 of module M00567.

Reductive citrate cycle (Arnon-Buchanan cycle) (module M00173, partly present):
Step 1: Acetyl-CoA <=> Pyruvate. Reaction R01196 (MchiMG62_00510, porA, MchiMG62_00500, MchiMG62_08330, MchiMG62_00530, MchiMG62_08310, MchiMG62_00520, MchiMG62_08300, MchiMG62_09750, MchiMG62_23420, MchiMG62_09740, MchiMG62_23430), as in step 1 of module M00620.
Step 2: Pyruvate => Phosphoenolpyruvate. ATP + Pyruvate + H2O <=> AMP + Phosphoenolpyruvate + Orthophosphate (R00199, EC 2.7.9.2). Catalysed by pyruvate, water dikinase: MchiMG62_11830, MchiMG62_21510.
Step 3: Phosphoenolpyruvate => Oxaloacetate. Orthophosphate + Oxaloacetate <=> H2O + Phosphoenolpyruvate + CO2 (R00345, EC 4.1.1.31). Catalysed by phosphoenolpyruvate carboxylase: MchiMG62_25180.
Alternative to steps 2-3: Pyruvate => Oxaloacetate. Reaction R00344 (accC, MchiMG62_17580), as in step 2 of module M00620.
Step 4: Oxaloacetate <=> (S)-Malate. Reaction R00342 (MchiMG62_01550, MchiMG62_09260), as in step 3 of module M00620.
Step 5: (S)-Malate <=> Fumarate. Reaction R01082 (MchiMG62_09780, MchiMG62_09770), as in step 4 of module M00620.
Step 6: Fumarate <=> Succinate. Reaction R02164 or R00402.
Step 7: Succinate <=> Succinyl-CoA. Reaction R00405 (MchiMG62_09710, sucC), as in step 6 of module M00620.
Step 8: Succinyl-CoA <=> 2-Oxoglutarate. Reaction R01197 (MchiMG62_09750, MchiMG62_23420, MchiMG62_09740, MchiMG62_23430, MchiMG62_09760, MchiMG62_09730), as in step 7 of module M00620.
Step 9: 2-Oxoglutarate <=> Isocitrate. Reaction R00267.
Step 10: Isocitrate => cis-Aconitate. Reaction R01900.
Step 11: cis-Aconitate => Citrate. Reaction R01325.
Step 12: Citrate => (3S)-Citryl-CoA. Reaction R01322.
Step 13: (3S)-Citryl-CoA => Oxaloacetate + Acetyl-CoA. Reaction R00354.

Further reactions:
Acetoacetyl-CoA <=> Acetyl-CoA. 2 Acetyl-CoA <=> CoA + Acetoacetyl-CoA (R00238, EC 2.3.1.9). Catalysed by acetyl-CoA C-acetyltransferase: MchiMG62_00920.
D-Ribulose 1,5-bisphosphate => 2-Phosphoglycolate + 3-Phospho-D-glycerate. D-Ribulose 1,5-bisphosphate + Oxygen <=> 3-Phospho-D-glycerate + 2-Phosphoglycolate (R03140, EC 4.1.1.39). Catalysed by ribulose-bisphosphate carboxylase large chain: MchiMG62_15110.
Glycine => L-Serine. 5,10-Methylenetetrahydrofolate + Glycine + H2O <=> Tetrahydrofolate + L-Serine (R00945, EC 2.1.2.1). Catalysed by glycine hydroxymethyltransferase: glyA (MchiMG62_21360).
Glycine => Ammonia. Glycine + Tetrahydrofolate + NAD+ <=> 5,10-Methylenetetrahydrofolate + Ammonia + CO2 + NADH + H+ (R01221, EC 1.4.1.27). Catalysed by dihydrolipoyl dehydrogenase: MchiMG62_06140.
D-Glucono-1,5-lactone 6-phosphate => 6-Phospho-D-gluconate. D-Glucono-1,5-lactone 6-phosphate + H2O <=> 6-Phospho-D-gluconate (R02035, EC 3.1.1.31). Catalysed by 6-phosphogluconolactonase: MchiMG62_12760.
CO2 <=> CO. CO + H2O + 2 Oxidized ferredoxin <=> CO2 + 2 Reduced ferredoxin + 2 H+ (R07157, EC 1.2.7.4). Catalysed by anaerobic carbon-monoxide dehydrogenase catalytic subunit: cooS (MchiMG62_13740).
10-Formyltetrahydrofolate => 5,10-Methenyltetrahydrofolate. 5,10-Methenyltetrahydrofolate + H2O <=> 10-Formyltetrahydrofolate + H+ (R01655, EC 3.5.4.9). Catalysed by methylenetetrahydrofolate dehydrogenase (NADP+) / methenyltetrahydrofolate cyclohydrolase: folD (MchiMG62_21370).
5,10-Methenyltetrahydrofolate => 5,10-Methylenetetrahydrofolate. 5,10-Methylenetetrahydrofolate + NADP+ <=> 5,10-Methenyltetrahydrofolate + NADPH (R01220, EC 1.5.1.5). Catalysed by methylenetetrahydrofolate dehydrogenase (NADP+) / methenyltetrahydrofolate cyclohydrolase: folD.
5-Methyltetrahydrofolate + CO => Acetyl-CoA + Tetrahydrofolate. Tetrahydrofolate + Acetyl-CoA <=> 5-Methyltetrahydrofolate + CoA + CO (R10243, EC 2.3.1.169). Catalysed by acetyl-CoA decarbonylase/synthase, CODH/ACS complex subunit delta: MchiMG62_09130; acetyl-CoA decarbonylase/synthase, CODH/ACS complex subunit gamma: MchiMG62_09120; acetyl-CoA synthase: MchiMG62_09140.
Dihydrolipoylprotein => Lipoylprotein. Dihydrolipoylprotein + NAD+ <=> Lipoylprotein + NADH + H+ (R03815, EC 1.8.1.4). Catalysed by dihydrolipoyl dehydrogenase: MchiMG62_06140.
3-Phospho-D-glycerate => 3-Phosphonooxypyruvate. 3-Phospho-D-glycerate + NAD+ <=> 3-Phosphonooxypyruvate + NADH + H+ (R01513, EC 1.1.1.95). Catalysed by D-3-phosphoglycerate dehydrogenase / 2-oxoglutarate reductase: MchiMG62_21520.
CO => Acetyl-CoA. Acetyl-CoA + Tetrahydrosarcinapterin <=> CoA + 5-Methyl-H4SPT + CO (R10219). Catalysed by acetyl-CoA decarbonylase/synthase, CODH/ACS complex subunit delta: MchiMG62_09130; acetyl-CoA decarbonylase/synthase, CODH/ACS complex subunit gamma: MchiMG62_09120.
D-Ribose 5-phosphate <=> 5-Phospho-alpha-D-ribose 1-diphosphate. ATP + D-Ribose 5-phosphate <=> AMP + 5-Phospho-alpha-D-ribose 1-diphosphate (R01049, EC 2.7.6.1). Catalysed by ribose-phosphate pyrophosphokinase: MchiMG62_03960.
D-Glyceraldehyde => D-Glycerate. D-Glyceraldehyde + H2O + Oxidized ferredoxin <=> D-Glycerate + H+ + Reduced ferredoxin (R08571, EC 1.2.7.5). Catalysed by aldehyde:ferredoxin oxidoreductase: aorA (MchiMG62_04560).
Pyruvate => Acetyl-CoA. Pyruvate + CoA + NAD+ <=> Acetyl-CoA + CO2 + NADH + H+ (R00209, EC 1.2.1.104). Catalysed by dihydrolipoyl dehydrogenase: MchiMG62_06140.
2-Oxoglutarate => Succinyl-CoA. 2-Oxoglutarate + CoA + NAD+ <=> Succinyl-CoA + CO2 + NADH + H+ (R08549, EC 1.2.1.105). Catalysed by dihydrolipoyl dehydrogenase: MchiMG62_06140.
alpha-D-Glucose 6-phosphate <=> beta-D-Fructose 6-phosphate (R02740, EC 5.3.1.9). Catalysed by glucose-6-phosphate isomerase, archaeal: MchiMG62_06090.
Ammonia => Carbamoyl phosphate. ATP + Ammonia + HCO3- <=> ADP + Carbamoyl phosphate + H2O (R00150, EC 2.7.2.2). Catalysed by carbamate kinase: MchiMG62_03740.
Formylmethanofuran => Formate. Formylmethanofuran + H2O <=> Formate + Methanofuran (R08060, EC 1.2.7.12). Catalysed by formylmethanofuran dehydrogenase subunit A: MchiMG62_04970, MchiMG62_07480, MchiMG62_13510; formylmethanofuran dehydrogenase subunit B: MchiMG62_04980, fwdB, MchiMG62_13500, MchiMG62_21320; formylmethanofuran dehydrogenase subunit C: MchiMG62_04960, MchiMG62_07470, MchiMG62_13520; formylmethanofuran dehydrogenase subunit D: MchiMG62_04990, MchiMG62_07500, MchiMG62_13490; formylmethanofuran dehydrogenase subunit E: MchiMG62_01010, MchiMG62_11710.
Formate => CO2. Formate + Coenzyme F420 <=> CO2 + Reduced coenzyme F420 (R10797, EC 1.17.98.3). Catalysed by formate dehydrogenase (coenzyme F420) beta subunit: MchiMG62_11690, MchiMG62_15750, MchiMG62_15770, MchiMG62_17910; formate dehydrogenase (coenzyme F420) alpha subunit: MchiMG62_11700, MchiMG62_15760, MchiMG62_15780, MchiMG62_17900.
Links Coenzyme M + 5-Methyl-H4SPT and 2-(Methylthio)ethanesulfonate + Tetrahydrosarcinapterin. 5-Methyl-H4SPT + Coenzyme M + 2 Sodium cation(side 1) <=> Tetrahydrosarcinapterin + 2-(Methylthio)ethanesulfonate + 2 Sodium cation(side 2) (R12291, EC 7.2.1.4). Catalysed by tetrahydromethanopterin S-methyltransferase subunit A: mtrA_1, mtrA_2; tetrahydromethanopterin S-methyltransferase subunit B: MchiMG62_07380; tetrahydromethanopterin S-methyltransferase subunit C: mtrC; tetrahydromethanopterin S-methyltransferase subunit D: mtrD; tetrahydromethanopterin S-methyltransferase subunit E: MchiMG62_07410; tetrahydromethanopterin S-methyltransferase subunit F: MchiMG62_07360; tetrahydromethanopterin S-methyltransferase subunit H: mtrH.
Formaldehyde => 5,10-Methylenetetrahydromethanopterin. 5,6,7,8-Tetrahydromethanopterin + Formaldehyde <=> 5,10-Methylenetetrahydromethanopterin + H2O (R08058, EC 4.2.1.147). Catalysed by 5,6,7,8-tetrahydromethanopterin hydro-lyase: MchiMG62_10980; bifunctional enzyme Fae/Hps: fae.
Links beta-D-Glucose and D-Glucono-1,5-lactone. beta-D-Glucose + NAD+ <=> D-Glucono-1,5-lactone + NADH + H+ (R01520, EC 1.1.1.47). Catalysed by glucose 1-dehydrogenase: gdh (MchiMG62_23500).
Links beta-D-Glucose and D-Glucono-1,5-lactone. beta-D-Glucose + NADP+ <=> D-Glucono-1,5-lactone + NADPH + H+ (R01521, EC 1.1.1.47). Catalysed by glucose 1-dehydrogenase: gdh.

Modules complete in this genome:
Cysteine biosynthesis, serine => cysteine (M00021)
Glycolysis, core module involving three-carbon compounds (M00002)
PRPP biosynthesis, ribose-5P => PRPP (M00005)
Glycolysis (Embden-Meyerhof pathway), glucose => pyruvate (M00001)
Incomplete reductive citrate cycle, acetyl-CoA => oxoglutarate (M00620)
Methanogenesis, CO2 => methane (M00567)
Pentose phosphate pathway, archaea, fructose-6P => ribose-5P (M00580)
CAM (Crassulacean acid metabolism), dark (M00168)
Pyruvate oxidation, pyruvate => acetyl-CoA (M00307)
